Drug metabolism - cytochrome P450 in an organism or community that the file does not name
Subsystem of Model Exported from COBRA Toolbox (ashi198/GSMM_internship), a genome-scale metabolic model of an organism or community that the file does not name. It holds 6 reactions and 5 genes.

1. alcophosphamide:NAD+ oxidoreductase
   NADH + H+ + Aldophosphamide → NAD+ + Alcophosphamide  (unknownCompartment1)
   Genes: WP_017064961.1 or WP_102295583.1 or WP_004730216.1
   Note: Included by getKEGGModelForOrganism (using HMMs)

2. carboxyphosphamide:NAD+ oxidoreductase
   H2O + NAD+ + Aldophosphamide → NADH + H+ + Carboxyphosphamide  (unknownCompartment1)
   Genes: WP_102300352.1 or WP_102296964.1
   Note: Included by getKEGGModelForOrganism (using HMMs)

3. carboxyphosphamide:NADP+ oxidoreductase
   H2O + NADP+ + Aldophosphamide → NADPH + H+ + Carboxyphosphamide  (unknownCompartment1)
   Genes: WP_102300352.1 or WP_102296964.1
   Note: Included by getKEGGModelForOrganism (using HMMs)

4. 2-phenyl-1,3-propanediol monocarbamate:NAD+ oxidoreductase
   NAD+ + 2-Phenyl-1,3-propanediol monocarbamate → NADH + H+ + 3-Carbamoyl-2-phenylpropionaldehyde  (unknownCompartment1)
   Genes: WP_017064961.1 or WP_102295583.1 or WP_004730216.1
   Note: Included by getKEGGModelForOrganism (using HMMs)

5. 3-carbamoyl-2-phenylpropionaldehyde:NAD+ oxidoreductase
   H2O + NAD+ + 3-Carbamoyl-2-phenylpropionaldehyde → NADH + H+ + 3-Carbamoyl-2-phenylpropionic acid  (unknownCompartment1)
   Genes: WP_102300352.1 or WP_102296964.1
   Note: Included by getKEGGModelForOrganism (using HMMs)

6. 4-hydroxy-5-phenyltetrahydro-1,3-oxazin-2-one:NAD+ oxidoreductase
   NAD+ + 4-Hydroxy-5-phenyltetrahydro-1,3-oxazin-2-one → NADH + H+ + 5-Phenyl-1,3-oxazinane-2,4-dione  (unknownCompartment1)
   Genes: WP_017064961.1 or WP_102295583.1 or WP_004730216.1
   Note: Included by getKEGGModelForOrganism (using HMMs)